Nucleotide excision repair - Leishmania sp. Ghana 2012 LV757
KEGG pathway leis03420
Organism: Leishmania sp. Ghana 2012 LV757 (Eukaryotes > Protists > Euglenozoa > Kinetoplasts)
Projected from a reference pathway through KEGG orthologs, so not all of it need apply to this organism.
Class: Genetic Information Processing > Replication and repair

## Genes
  GH5_01239 (94176847): DNA polymerase epsilon subunit 1 [K02324; EC 2.7.7.7]
  GH5_00950 (94176571): DNA polymerase epsilon subunit 2 [K02325; EC 2.7.7.7]
  GH5_02378 (94177895): DNA polymerase delta subunit 1 [K02327; EC 2.7.7.7]
  GH5_04358 (94179797): DNA polymerase delta subunit 2 [K02328]
  GH5_01623 (94177203): DNA-directed RNA polymerase II subunit RPB1 [K03006; EC 2.7.7.6]
  GH5_01639 (94177217): DNA-directed RNA polymerase II subunit RPB1 [K03006; EC 2.7.7.6]
  GH5_01652 (94177229): DNA-directed RNA polymerase II subunit RPB1 [K03006; EC 2.7.7.6]
  GH5_04347 (94179786): DNA-directed RNA polymerases I, II, and III subunit RPABC5 [K03007]
  GH5_07851 (94183077): DNA-directed RNA polymerases I, II, and III subunit RPABC5 [K03007]
  GH5_04629 (94180058): DNA-directed RNA polymerase II subunit RPB11 [K03008]
  GH5_01360 (94176963): DNA-directed RNA polymerase II subunit RPB2 [K03010; EC 2.7.7.6]
  GH5_03580 (94179057): DNA-directed RNA polymerase II subunit RPB3 [K03011]
  GH5_07094 (94182360): DNA-directed RNA polymerases I, II, and III subunit RPABC1 [K03013]
  GH5_01841 (94177396): DNA-directed RNA polymerases I, II, and III subunit RPABC2 [K03014]
  GH5_03092 (94178584): DNA-directed RNA polymerase II subunit RPB7 [K03015]
  GH5_03945 (94179401): DNA-directed RNA polymerases I, II, and III subunit RPABC3 [K03016]
  GH5_03872 (94179329): DNA-directed RNA polymerase II subunit RPB9 [K03017]
  GH5_04929 (94180341): transcription initiation factor TFIIH subunit 2 [K03142]
  GH5_00089 (94175744): transcription initiation factor TFIIH subunit 4 [K03144]
  GH5_04921 (94180333): E3 ubiquitin-protein ligase RBX1 [K03868; EC 2.3.2.32]
  GH5_05677 (94181034): E3 ubiquitin-protein ligase RBX1 [K03868; EC 2.3.2.32]
  GH5_04062 (94179516): replication factor A1 [K07466]
  GH5_06290 (94181609): replication factor A2 [K10739]
  GH5_02916 (94178415): DNA ligase 1 [K10747; EC 6.5.1.1, 6.5.1.6, 6.5.1.7]
  GH5_04851 (94180266): replication factor C subunit 1 [K10754]
  GH5_02821 (94178322): replication factor C subunit 2/4 [K10755]
  GH5_04524 (94179954): replication factor C subunit 2/4 [K10755]
  GH5_00729 (94176365): replication factor C subunit 3/5 [K10756]
  GH5_01113 (94176728): replication factor C subunit 3/5 [K10756]
  GH5_01133 (94176748): xeroderma pigmentosum group C-complementing protein [K10838]
  GH5_02900 (94178401): UV excision repair protein RAD23 [K10839]
  GH5_05603 (94180966): DNA excision repair protein ERCC-6 [K10841]
  GH5_03374 (94178862): DNA excision repair protein ERCC-3 [K10843; EC 5.6.2.4]
  GH5_04990 (94180401): DNA excision repair protein ERCC-2 [K10844; EC 5.6.2.3]
  GH5_01149 (94176763): DNA excision repair protein ERCC-5 [K10846]
  GH5_07514 (94182761): DNA excision repair protein ERCC-4 [K10848; EC 3.1.-.-]
